Phenylalanine metabolism in Desulfovibrio sp. An276 (metagenomic species pangenome msp_1639)
Subsystem of Gut microbiome atlas model msp_1639, a genome-scale metabolic model of Desulfovibrio sp. An276 (metagenomic species pangenome msp_1639). It holds 6 reactions.
The model file names no subsystems; reactions are grouped by the subsystem or pathway that their identifiers have in BiGG, VMH, KEGG or MetaCyc, so a group may be only a fragment of its pathway.

- NAD + CoA + Acetaldehyde -> NADH + Acetyl-CoA + H+ in the cytosol. acetaldehyde:NAD+ oxidoreductase (CoA-acetylating) (EC 1.2.1.10), no gene assigned.
- 2-Oxoglutarate + L-Phenylalanine <-> L-Glutamate + Phenylpyruvate in the cytosol. L-Phenylalanine:2-oxoglutarate aminotransferase (EC 2.6.1.1, 2.6.1.1, 2.6.1.9, 2.6.1.5, 2.6.1.57, 2.6.1.58, 2.6.1.9), no gene assigned.
- NADH + H+ + (E)-Cinnamate -> NAD + Phenylpropanoate in the cytosol. Phenylpropanoate:NAD+ delta2-oxidoreductase (EC 1.3.1.31), no gene assigned.
- H2O + H+ + 2-Phenylacetamide <-> NH3 + PACT in the cytosol. 2-phenylacetamide amidohydrolase (EC 3.5.1.4), no gene assigned.
- ATP + CoA + PACT -> PPi + AMP + Phenylacetyl-CoA in the cytosol. Phenylacetate:CoA ligase (EC 6.2.1.30), no gene assigned.
- NADH + H+ + 3-Oxoadipyl-CoA -> NAD + (3S)-3-Hydroxyadipyl-CoA in the cytosol. (S)-3-hydroxyacyl-CoA:NAD+ oxidoreductase (EC 1.1.1.35), no gene assigned.